matlab (sysbiolux/ISB705MetabolicNetworkModeling): Chondroitin sulfate degradation
Organism: Homo sapiens
44 reactions and 10 genes.

reaction | equation | compartment | EC | gene rule | PMID
CSAPASEly: Chondroitin Sulfate A Proteoglycan Protease, Lysosomal (Endosome) | Water + Chondroitin Sulfate A (GalNac4S-Glca) Proteoglycan => Protein-Linked Serine Residue (Glycosaminoglycan Attachment Site) + Chondroitin Sulfate A (GalNac4S-Glca), Free Chain | lysosome | - | - | 8993162
NACHEXA1ly: Beta-N-Acetylhexosaminidase A, Lysosomal | 2 Water + Chondroitin Sulfate A (GalNac4S-Glca), Free Chain => Proton + N-Acetyl-D-Galactosamine + Sulfate + Chondroitin Sulfate A (GalNac4S-Glca), Degradation Product 2 | lysosome | 3.2.1.52 | HEXA or (HEXA and HEXB) | 10336991, 11707436, 12706724, 8993162
GLCAASE4ly: Beta-Glucuronidase, Lysosomal | Water + Chondroitin Sulfate A (GalNac4S-Glca), Degradation Product 2 => D-Glucuronate + Chondroitin Sulfate A (GalNac4S-Glca), Degradation Product 3 | lysosome | 3.2.1.31 | GUSB | 3468507, 3924735, 3987656
S4TASE2ly: N-Acetylgalactosamine-4-Sulfatase, Lysosomal | Water + Chondroitin Sulfate A (GalNac4S-Glca), Degradation Product 3 <=> Proton + Sulfate + Chondroitin Sulfate A (GalNac4S-Glca), Degradation Product 4 | lysosome | 3.1.6.12 | ARSB or ARSB | 1968043, 2303452
NACHEX2ly: Beta-N-Acetylhexosaminidase, Lysosomal | Water + Chondroitin Sulfate A (GalNac4S-Glca), Degradation Product 4 => N-Acetyl-D-Galactosamine + Chondroitin Sulfate A (GalNac4S-Glca), Degradation Product 5 | lysosome | 3.2.1.52 | (HEXA and HEXB) or HEXA or HEXB | 10336991, 11707436, 12706724, 8993162
LINKDEG2ly: Degradation of Proteoglycan Linkage Region, Lysosomal | 4 Water + Chondroitin Sulfate A (GalNac4S-Glca), Degradation Product 5 => Proton + Sulfate + 2 D-Galactose + D-Glucuronate + Aldehydo-D-Xylose | lysosome | - | - | 8993162
S4TASE1ly: N-Acetylgalactosamine-4-Sulfatase, Lysosomal | Water + Chondroitin Sulfate A (GalNac4S-Glca), Free Chain <=> Proton + Sulfate + Chondroitin Sulfate A (GalNac4S-Glca), Degradation Product 1 | lysosome | 3.1.6.12 | ARSB or ARSB | 1968043, 2303452
NACHEX1ly: Beta-N-Acetylhexosaminidase, Lysosomal | Water + Chondroitin Sulfate A (GalNac4S-Glca), Degradation Product 1 => N-Acetyl-D-Galactosamine + Chondroitin Sulfate A (GalNac4S-Glca), Degradation Product 2 | lysosome | 3.2.1.52 | (HEXA and HEXB) or HEXA or HEXB | 10336991, 11707436, 12706724, 8993162
S4TASE3ly: N-Acetylgalactosamine-4-Sulfatase, Lysosomal | Water + Chondroitin Sulfate B / Dermatan Sulfate (Idoa2S-GalNac4S), Free Chain <=> Proton + Sulfate + Chondroitin Sulfate B / Dermatan Sulfate (Idoa2S-GalNac4S), Degradation Product 1 | lysosome | 3.1.6.12 | ARSB or ARSB | 1968043, 2303452
NACHEX3ly: Beta-N-Acetylhexosaminidase, Lysosomal | Water + Chondroitin Sulfate B / Dermatan Sulfate (Idoa2S-GalNac4S), Degradation Product 1 => N-Acetyl-D-Galactosamine + Chondroitin Sulfate B / Dermatan Sulfate (Idoa2S-GalNac4S), Degradation Product 2 | lysosome | 3.2.1.52 | HEXA or (HEXA and HEXB) | 10336991, 11707436, 12706724, 8993162
S2TASE3ly: Iduronate-2-Sulfatase, Lysosomal | Water + Chondroitin Sulfate B / Dermatan Sulfate (Idoa2S-GalNac4S), Degradation Product 2 => Proton + Sulfate + Chondroitin Sulfate B / Dermatan Sulfate (Idoa2S-GalNac4S), Degradation Product 3 | lysosome | 3.1.6.13 | IDS or IDS | 2122463, 8244397, 8530090, 8993162
IDOAASE4ly: Alpha-L-Iduronidase, Lysosomal | Water + Chondroitin Sulfate B / Dermatan Sulfate (Idoa2S-GalNac4S), Degradation Product 3 => Chondroitin Sulfate A (GalNac4S-Glca), Degradation Product 3 + L-Iduronate | lysosome | 3.2.1.76 | IDUA | 1946389, 2470345
S4TASE4ly: N-Acetylgalactosamine-4-Sulfatase, Lysosomal | Water + Chondroitin Sulfate E (GalNac4,6Dis-Glca), Free Chain <=> Proton + Sulfate + Chondroitin Sulfate E (GalNac4,6Dis-Glca), Degradation Product 1 | lysosome | 3.1.6.12 | ARSB or ARSB | 1968043, 2303452
S6TASE8ly: N-Acetylgalactosamine-6-Sulfatase, Lysosomal | Water + Chondroitin Sulfate E (GalNac4,6Dis-Glca), Degradation Product 1 <=> Proton + Sulfate + Chondroitin Sulfate E (GalNac4,6Dis-Glca), Degradation Product 2 | lysosome | 3.1.6.4 | CTSA and GLB1 and GALNS and NEU1 | 11550799, 1755850, 1794986, 1953646, 2111707, 3143362, 39554, 7213753, 7575473, 8985184, 9020182, 9054950
NACHEX8ly: Beta-N-Acetylhexosaminidase, Lysosomal | Water + Chondroitin Sulfate E (GalNac4,6Dis-Glca), Degradation Product 2 => N-Acetyl-D-Galactosamine + Chondroitin Sulfate E (GalNac4,6Dis-Glca), Degradation Product 3 | lysosome | 3.2.1.52 | (HEXA and HEXB) or HEXA or HEXB | 10336991, 11707436, 12706724, 8993162
GLCAASE7ly: Beta-Glucuronidase, Lysosomal | Water + Chondroitin Sulfate E (GalNac4,6Dis-Glca), Degradation Product 3 => D-Glucuronate + Chondroitin Sulfate E (GalNac4,6Dis-Glca), Degradation Product 4 | lysosome | 3.2.1.31 | GUSB | 3468507, 3924735, 3987656
NACHEXA8ly: Beta-N-Acetylhexosaminidase A, Lysosomal | 3 Water + Chondroitin Sulfate E (GalNac4,6Dis-Glca), Degradation Product 4 => 2 Proton + N-Acetyl-D-Galactosamine + 2 Sulfate + Chondroitin Sulfate E (GalNac4,6Dis-Glca), Degradation Product 7 | lysosome | - | HEXA or (HEXA and HEXB) | 10336991, 11707436, 12706724, 8993162
LINKDEG4ly: Degradation of Proteoglycan Linkage Region, Lysosomal | 5 Water + Chondroitin Sulfate E (GalNac4,6Dis-Glca), Degradation Product 7 => 2 Proton + 2 Sulfate + 2 D-Galactose + D-Glucuronate + Aldehydo-D-Xylose | lysosome | 2.6.1.6 | - | 8993162
S4TASE5ly: N-Acetylgalactosamine-4-Sulfatase, Lysosomal | Water + Chondroitin Sulfate E (GalNac4,6Dis-Glca), Degradation Product 4 <=> Proton + Sulfate + Chondroitin Sulfate E (GalNac4,6Dis-Glca), Degradation Product 5 | lysosome | 3.1.6.12 | ARSB or ARSB | 1968043, 2303452
S6TASE9ly: N-Acetylgalactosamine-6-Sulfatase, Lysosomal | Water + Chondroitin Sulfate E (GalNac4,6Dis-Glca), Degradation Product 5 <=> Proton + Sulfate + Chondroitin Sulfate E (GalNac4,6Dis-Glca), Degradation Product 6 | lysosome | 3.1.6.4 | CTSA and GLB1 and GALNS and NEU1 | 11550799, 1755850, 1794986, 1953646, 2111707, 3143362, 39554, 7213753, 7575473, 8985184, 9020182, 9054950
NACHEX9ly: Beta-N-Acetylhexosaminidase, Lysosomal | Water + Chondroitin Sulfate E (GalNac4,6Dis-Glca), Degradation Product 6 => N-Acetyl-D-Galactosamine + Chondroitin Sulfate E (GalNac4,6Dis-Glca), Degradation Product 7 | lysosome | 3.2.1.52 | (HEXA and HEXB) or HEXA or HEXB | 10336991, 11707436, 12706724, 8993162
S6TASE4ly: N-Acetylgalactosamine-6-Sulfatase, Lysosomal | Water + Chondroitin Sulfate C (GalNac6S-Glca), Free Chain <=> Proton + Sulfate + Chondroitin Sulfate C (GalNac6S-Glca), Degradation Product 1 | lysosome | 3.1.6.4 | CTSA and GLB1 and GALNS and NEU1 | 11550799, 1755850, 1794986, 1953646, 2111707, 3143362, 39554, 7213753, 7575473, 8985184, 9020182, 9054950
NACHEX4ly: Beta-N-Acetylhexosaminidase, Lysosomal | Water + Chondroitin Sulfate C (GalNac6S-Glca), Degradation Product 1 => N-Acetyl-D-Galactosamine + Chondroitin Sulfate C (GalNac6S-Glca), Degradation Product 2 | lysosome | 3.2.1.52 | HEXA or (HEXA and HEXB) | 10336991, 11707436, 12706724, 8993162
GLCAASE5ly: Beta-Glucuronidase, Lysosomal | Water + Chondroitin Sulfate C (GalNac6S-Glca), Degradation Product 2 => D-Glucuronate + Chondroitin Sulfate C (GalNac6S-Glca), Degradation Product 3 | lysosome | 3.2.1.31 | GUSB | 3468507, 3924735, 3987656
NACHEXA4ly: Beta-N-Acetylhexosaminidase A, Lysosomal | 2 Water + Chondroitin Sulfate C (GalNac6S-Glca), Degradation Product 3 => Proton + N-Acetyl-D-Galactosamine + Sulfate + Chondroitin Sulfate C (GalNac6S-Glca), Degradation Product 5 | lysosome | - | HEXA or (HEXA and HEXB) | 10336991, 11707436, 12706724, 8993162
LINKDEG3ly: Degradation of Proteoglycan Linkage Region, Lysosomal | 4 Water + Chondroitin Sulfate C (GalNac6S-Glca), Degradation Product 5 => Proton + Sulfate + 2 D-Galactose + D-Glucuronate + Aldehydo-D-Xylose | lysosome | 2.6.1.6 | - | 8993162
S6TASE5ly: N-Acetylgalactosamine-6-Sulfatase, Lysosomal | Water + Chondroitin Sulfate C (GalNac6S-Glca), Degradation Product 3 <=> Proton + Sulfate + Chondroitin Sulfate C (GalNac6S-Glca), Degradation Product 4 | lysosome | 3.1.6.4 | CTSA and GLB1 and GALNS and NEU1 | 11550799, 1755850, 1794986, 1953646, 2111707, 3143362, 39554, 7213753, 7575473, 8985184, 9020182, 9054950
NACHEX5ly: Beta-N-Acetylhexosaminidase, Lysosomal | Water + Chondroitin Sulfate C (GalNac6S-Glca), Degradation Product 4 => N-Acetyl-D-Galactosamine + Chondroitin Sulfate C (GalNac6S-Glca), Degradation Product 5 | lysosome | 3.2.1.52 | HEXA or (HEXA and HEXB) | 10336991, 11707436, 12706724, 8993162
S6TASE6ly: N-Acetylgalactosamine-6-Sulfatase, Lysosomal | Water + Chondroitin Sulfate D (GlcNac6S-Glca2S), Free Chain <=> Proton + Sulfate + Chondroitin Sulfate D (GlcNac6S-Glca2S), Degradation Product 1 | lysosome | 3.1.6.4 | CTSA and GLB1 and GALNS and NEU1 | 11550799, 1755850, 1794986, 1953646, 2111707, 3143362, 39554, 7213753, 7575473, 8985184, 9020182, 9054950
NACHEX6ly: Beta-N-Acetylhexosaminidase, Lysosomal | Water + Chondroitin Sulfate D (GlcNac6S-Glca2S), Degradation Product 1 => N-Acetyl-D-Galactosamine + Chondroitin Sulfate D (GlcNac6S-Glca2S), Degradation Product 2 | lysosome | 3.2.1.52 | (HEXA and HEXB) or HEXA or HEXB | 10336991, 11707436, 12706724, 8993162
S2TASE4ly: Glucuronate-2-Sulfatase, Lysosomal | Water + Chondroitin Sulfate D (GlcNac6S-Glca2S), Degradation Product 2 => Proton + Sulfate + Chondroitin Sulfate D (GlcNac6S-Glca2S), Degradation Product 3 | lysosome | 3.1.6.18 | - | 2497731, 4019466, 8993162
GLCAASE6ly: Beta-Glucuronidase, Lysosomal | Water + Chondroitin Sulfate D (GlcNac6S-Glca2S), Degradation Product 3 => D-Glucuronate + Chondroitin Sulfate D (GlcNac6S-Glca2S), Degradation Product 4 | lysosome | 3.2.1.31 | GUSB | 3468507, 3924735, 3987656
NACHEXA6ly: Beta-N-Acetylhexosaminidase A, Lysosomal | 2 Water + Chondroitin Sulfate D (GlcNac6S-Glca2S), Degradation Product 4 => Proton + N-Acetyl-D-Galactosamine + Sulfate + Chondroitin Sulfate D (GlcNac6S-Glca2S), Degradation Product 6 | lysosome | - | HEXA or (HEXA and HEXB) | 10336991, 11707436, 12706724, 8993162
S2TASE5ly: Glucuronate-2-Sulfatase, Lysosomal | Water + Chondroitin Sulfate D (GlcNac6S-Glca2S), Degradation Product 6 => Proton + Sulfate + Chondroitin Sulfate C (GalNac6S-Glca), Degradation Product 5 | lysosome | 3.1.6.18 | - | 2497731, 4019466, 8993162
S6TASE7ly: N-Acetylgalactosamine-6-Sulfatase, Lysosomal | Water + Chondroitin Sulfate D (GlcNac6S-Glca2S), Degradation Product 4 <=> Proton + Sulfate + Chondroitin Sulfate D (GlcNac6S-Glca2S), Degradation Product 5 | lysosome | 3.1.6.4 | CTSA and GLB1 and GALNS and NEU1 | 11550799, 1755850, 1794986, 1953646, 2111707, 3143362, 39554, 7213753, 7575473, 8985184, 9020182, 9054950
NACHEX7ly: Beta-N-Acetylhexosaminidase, Lysosomal | Water + Chondroitin Sulfate D (GlcNac6S-Glca2S), Degradation Product 5 => N-Acetyl-D-Galactosamine + Chondroitin Sulfate D (GlcNac6S-Glca2S), Degradation Product 6 | lysosome | 3.2.1.52 | (HEXA and HEXB) or HEXA or HEXB | 10336991, 11707436, 12706724, 8993162
CSBPASEly: Chondroitin Sulfate B Proteoglycan Protease, Lysosomal (Endosome) | Water + Chondroitin Sulfate B / Dermatan Sulfate (Idoa2S-GalNac4S) Proteoglycan => Protein-Linked Serine Residue (Glycosaminoglycan Attachment Site) + Chondroitin Sulfate B / Dermatan Sulfate (Idoa2S-GalNac4S), Free Chain | lysosome | - | - | 8993162
NACHEXA2ly: Beta-N-Acetylhexosaminidase A, Lysosomal | 2 Water + Chondroitin Sulfate B / Dermatan Sulfate (Idoa2S-GalNac4S), Free Chain => Proton + N-Acetyl-D-Galactosamine + Sulfate + Chondroitin Sulfate B / Dermatan Sulfate (Idoa2S-GalNac4S), Degradation Product 2 | lysosome | - | HEXA or (HEXA and HEXB) | 10336991, 11707436, 12706724, 8993162
CSCPASEly: Chondroitin Sulfate C Proteoglycan Protease, Lysosomal (Endosome) | Water + Chondroitin Sulfate C (GalNac6S-Glca) Proteoglycan => Protein-Linked Serine Residue (Glycosaminoglycan Attachment Site) + Chondroitin Sulfate C (GalNac6S-Glca), Free Chain | lysosome | - | - | 8993162
NACHEXA3ly: Beta-N-Acetylhexosaminidase A, Lysosomal | 2 Water + Chondroitin Sulfate C (GalNac6S-Glca), Free Chain => Proton + N-Acetyl-D-Galactosamine + Sulfate + Chondroitin Sulfate C (GalNac6S-Glca), Degradation Product 2 | lysosome | - | HEXA or (HEXA and HEXB) | 10336991, 11707436, 12706724, 8993162
CSDPASEly: Chondroitin Sulfate D Proteoglycan Protease, Lysosomal (Endosome) | Water + Chondroitin Sulfate D (GlcNac6S-Glca2S) Proteoglycan => Protein-Linked Serine Residue (Glycosaminoglycan Attachment Site) + Chondroitin Sulfate D (GlcNac6S-Glca2S), Free Chain | lysosome | - | - | 8993162
NACHEXA5ly: Beta-N-Acetylhexosaminidase A, Lysosomal | 2 Water + Chondroitin Sulfate D (GlcNac6S-Glca2S), Free Chain => Proton + N-Acetyl-D-Galactosamine + Sulfate + Chondroitin Sulfate D (GlcNac6S-Glca2S), Degradation Product 2 | lysosome | - | HEXA or (HEXA and HEXB) | 10336991, 11707436, 12706724, 8993162
CSEPASEly: Chondroitin Sulfate E Proteoglycan Protease, Lysosomal (Endosome) | Water + Chondroitin Sulfate E (GalNac4,6Dis-Glca) Proteoglycan => Protein-Linked Serine Residue (Glycosaminoglycan Attachment Site) + Chondroitin Sulfate E (GalNac4,6Dis-Glca), Free Chain | lysosome | - | - | 8993162
NACHEXA7ly: Beta-N-Acetylhexosaminidase A, Lysosomal | 3 Water + Chondroitin Sulfate E (GalNac4,6Dis-Glca), Free Chain => 2 Proton + N-Acetyl-D-Galactosamine + 2 Sulfate + Chondroitin Sulfate E (GalNac4,6Dis-Glca), Degradation Product 3 | lysosome | - | HEXA or (HEXA and HEXB) | 10336991, 11707436, 12706724, 8993162